# Cardiolipin Biosynthesis CL(18:0/16:0/22:5(7Z,10Z,13Z,16Z,19Z)/22:5(4Z,7Z,10Z,13Z,16Z)) (SMP0093432, PW094453)

Organism: Rattus norvegicus
Category: Metabolic

## Summary
Cardiolipin (CL) is an important component of the inner mitochondrial membrane where it constitutes about 20% of the total lipid composition. It is essential for the optimal function of numerous enzymes that are involved in mitochondrial energy metabolism (Wikipedia). Cardiolipin biosynthesis occurs mainly in the mitochondria, but there also exists an alternative synthesis route for CDP-diacylglycerol that takes place in the endoplasmic reticulum. This second route may supplement this pathway. All membrane-localized enzymes are coloured dark green in the image. First, dihydroxyacetone phosphate (or glycerone phosphate) from glycolysis is used by the cytosolic enzyme glycerol-3-phosphate dehydrogenase [NAD(+)] to synthesize sn-glycerol 3-phosphate. Second, the mitochondrial outer membrane enzyme glycerol-3-phosphate acyltransferase esterifies an acyl-group to the sn-1 position of sn-glycerol 3-phosphate to form 1-acyl-sn-glycerol 3-phosphate (lysophosphatidic acid or LPA). Third, the enzyme 1-acyl-sn-glycerol-3-phosphate acyltransferase converts LPA into phosphatidic acid (PA or 1,2-diacyl-sn-glycerol 3-phosphate) by esterifying an acyl-group to the sn-2 position of the glycerol backbone. PA is then transferred to the inner mitochondrial membrane to continue cardiolipin synthesis. Fourth, magnesium-dependent phosphatidate cytidylyltransferase catalyzes the conversion of PA into CDP-diacylglycerol. Fifth, CDP-diacylglycerol--glycerol-3-phosphate 3-phosphatidyltransferase synthesizes phosphatidylglycerophosphate (PGP). Sixth, phosphatidylglycerophosphatase and protein-tyrosine phosphatase dephosphorylates PGP to form phosphatidylglycerol (PG). Last, cardiolipin synthase catalyzes the synthesis of cardiolipin by transferring a phosphatidyl group from a second CDP-diacylglycerol to PG. It requires a divalent metal cation cofactor.

## Proteins
Phosphatidate cytidylyltransferase (Cds2, G3V8W2); Phosphatidylglycerophosphatase and protein-tyrosine phosphatase 1 (Ptpmt1, G3V7B6); CDP-diacylglycerol--glycerol-3-phosphate 3-phosphatidyltransferase (Pgs1, D4A5W8); Cardiolipin synthase (CMP-forming) (Crls1, Q5U2V5); Glycerol-3-phosphate dehydrogenase [NAD(+)] (Gpd1l, D3ZAP9); Glycerol-3-phosphate acyltransferase 2, mitochondrial (Gpat2, D3ZI76); 1-acylglycerol-3-phosphate O-acyltransferase 1

## Metabolites
CDP-DG(18:0/16:0); CDP-DG(22:5(7Z,10Z,13Z,16Z,19Z)/22:5(4Z,7Z,10Z,13Z,16Z)); CL(18:0/16:0/22:5(7Z,10Z,13Z,16Z,19Z)/22:5(4Z,7Z,10Z,13Z,16Z)); Coenzyme A; Cytidine monophosphate; Cytidine triphosphate; Dihydroxyacetone phosphate; Glycerol 3-phosphate; Hydrogen Ion; LPA(18:0/0:0); NAD; NADH; PA(18:0/16:0); PG(18:0/16:0); PGP(18:0/16:0); Palmityl-CoA; Phosphate; Pyrophosphate; Stearoyl-CoA; Water

## Reactions and transport
1. NADH + Dihydroxyacetone phosphate + Hydrogen Ion => NAD + Glycerol 3-phosphate; enzyme: Glycerol-3-phosphate dehydrogenase [NAD(+)], cytoplasmic (Gpd1l)
2. Stearoyl-CoA + Glycerol 3-phosphate => Coenzyme A + LPA(18:0/0:0); enzyme: Glycerol-3-phosphate acyltransferase 2, mitochondrial (Gpat2)
3. LPA(18:0/0:0) + Palmityl-CoA => Coenzyme A + PA(18:0/16:0); enzyme: 1-acylglycerol-3-phosphate O-acyltransferase 1
4. Transport: PA(18:0/16:0) [Mitochondrial Outer Membrane] => PA(18:0/16:0) [Mitochondrial Inner Membrane]
5. Cytidine triphosphate + PA(18:0/16:0) => Pyrophosphate + CDP-DG(18:0/16:0); enzyme: Phosphatidate cytidylyltransferase (Cds2); EC 2.7.7.41
6. CDP-DG(18:0/16:0) + Glycerol 3-phosphate => Cytidine monophosphate + PGP(18:0/16:0); enzyme: CDP-diacylglycerol--glycerol-3-phosphate 3-phosphatidyltransferase (Pgs1); EC 2.7.8.5
7. Water + PGP(18:0/16:0) => PG(18:0/16:0) + Phosphate; enzyme: Phosphatidylglycerophosphatase and protein-tyrosine phosphatase 1 (Ptpmt1)
8. PG(18:0/16:0) + CDP-DG(22:5(7Z,10Z,13Z,16Z,19Z)/22:5(4Z,7Z,10Z,13Z,16Z)) => Cytidine monophosphate + CL(18:0/16:0/22:5(7Z,10Z,13Z,16Z,19Z)/22:5(4Z,7Z,10Z,13Z,16Z)); enzyme: Cardiolipin synthase (CMP-forming) (Crls1)

## Linked pathways
Glycolysis via Dihydroxyacetone phosphate